One subsystem of 745368.0 (lanl/friendlyNets), a genome-scale metabolic model of Gemmiger formicilis: 3 reactions.
The model file names no subsystems; reactions are grouped by the subsystem or pathway that their identifiers have in BiGG, VMH, KEGG or MetaCyc, so a group may be only a fragment of its pathway.

- H2O + Acetyl-CoA + Acetoacetyl-CoA → HMG-CoA + CoA + H+ in the cytosol. acetyl-CoA:acetoacetyl-CoA C-acetyltransferase (thioester-hydrolysing, carboxymethyl-forming) (EC 2.3.3.10, 4.1.3.5), no gene assigned.
- Succinate + Acetoacetyl-CoA → Succinyl-CoA + Acetoacetate in the cytosol. succinyl-CoA:acetoacetate CoA-transferase (EC 2.8.3.5), no gene assigned.
- Acetyl-CoA + Acetoacetate → HMG-CoA in the cytosol. (S)-3-hydroxy-3-methylglutaryl-CoA acetoacetate-lyase (acetyl-CoA-forming) (EC 4.1.3.4), no gene assigned.

Subsystem: Synthesis and degradation of ketone bodies